# Base excision repair - Bacillus amyloliquefaciens LL3
KEGG pathway bql03410
Organism: Bacillus amyloliquefaciens LL3 (Prokaryotes > Bacteria > Bacilli > Bacillus)
Genes are placed on KEGG's reference pathway by orthology. The organism may not use every step.
Class: Genetic Information Processing > Replication and repair

Genes:
  nth (LL3_02415): endonuclease III [K10773; EC 3.2.2.-, 4.2.99.18]
  ung (LL3_03942): uracil-DNA glycosylase [K03648; EC 3.2.2.27]
  yfhQ (LL3_00933): A/G-specific adenine glycosylase [K03575; EC 3.2.2.31]
  aag (LL3_04010): putative 3-methyladenine DNA glycosylase [K03652; EC 3.2.2.21]
  mutM (LL3_02996): formamidopyrimidine-DNA glycosidase [K10563; EC 3.2.2.23, 4.2.99.18]
  yfjP (LL3_00826): putative DNA-modified purine glycosidase [K01247; EC 3.2.2.21]
  LL3_04231: apurinic/apyrimidinic endonuclease [K01142; EC 3.1.11.2]
  nvfO (LL3_02708): type IV apurinic/apyrimidinic endonuclease [K01151; EC 3.1.21.2]
  polA (LL3_02997): DNA polymerase I [K02335; EC 2.7.7.7]
  yorK (LL3_02269): Putative SPBc2 prophage-derived single-strand DNA-specific exonuclease yorK [K07462; EC 3.1.-.-]
  recJ (LL3_02852): putative single-strand DNA-specific exonuclease [K07462; EC 3.1.-.-]
  ligA (LL3_00706): DNA ligase [K01972; EC 6.5.1.2]
